One subsystem of EMBL GEMs Facklamia hominis CCUG 36813, a genome-scale metabolic model of Facklamia hominis CCUG 36813: 15 reactions and 1 gene.
The model file names no subsystems; reactions are grouped by the subsystem or pathway that their identifiers have in BiGG, VMH, KEGG or MetaCyc, so a group may be only a fragment of its pathway.

1. 2-acyl-glycerophospho-ethanolamine acyltransferase (n-C12:0)
   2-Acyl-sn-glycero-3-phosphoethanolamine (n-C12:0) + ATP + Dodecanoate (n-C12:0) => AMP + Phosphatidylethanolamine (didodecanoyl, n-C12:0) + Diphosphate  (cytosol)

2. 2-acyl-glycerophospho-ethanolamine acyltransferase (n-C14:0)
   2-Acyl-sn-glycero-3-phosphoethanolamine (n-C14:0) + ATP + Tetradecanoate (n-C14:0) => AMP + Phosphatidylethanolamine (ditetradecanoyl, n-C14:0) + Diphosphate  (cytosol)

3. 2-acyl-glycerophospho-ethanolamine acyltransferase (n-C14:1)
   2-Acyl-sn-glycero-3-phosphoethanolamine (n-C14:1) + ATP + Tetradecenoate (n-C14:1) => AMP + Phosphatidylethanolamine (ditetradec-7-enoyl, n-C14:1) + Diphosphate  (cytosol)

4. 2-acyl-glycerophospho-ethanolamine acyltransferase (n-C16:0), EC 2.3.1.40
   2-Acyl-sn-glycero-3-phosphoethanolamine (n-C16:0) + ATP + Hexadecanoate (n-C16:0) => AMP + Phosphatidylethanolamine (dihexadecanoyl, n-C16:0) + Diphosphate  (cytosol)

5. 2-acyl-glycerophospho-ethanolamine acyltransferase (n-C16:1)
   2-Acyl-sn-glycero-3-phosphoethanolamine (n-C16:1) + ATP + Hexadecenoate (n-C16:1) => AMP + Phosphatidylethanolamine (dihexadec-9enoyl, n-C16:1) + Diphosphate  (cytosol)

6. 2-acyl-glycerophospho-ethanolamine acyltransferase (n-C18:0), EC 2.3.1.40
   2-Acyl-sn-glycero-3-phosphoethanolamine (n-C18:0) + ATP + Octadecanoate (n-C18:0) => AMP + Phosphatidylethanolamine (dioctadecanoyl, n-C18:0) + Diphosphate  (cytosol)

7. 2-acyl-glycerophospho-ethanolamine acyltransferase (n-C18:1)
   2-Acyl-sn-glycero-3-phosphoethanolamine (n-C18:1) + ATP + Octadecenoate (n-C18:1) => AMP + Phosphatidylethanolamine (dioctadec-11-enoyl, n-C18:1) + Diphosphate  (cytosol)

8. Glycerol-3-phosphate dehydrogenase (NAD), EC 1.1.1.94
   Glycerol 3-phosphate + NAD+ <=> Dihydroxyacetone phosphate + H+ + NADH  (cytosol)
   Genes: HMPREF9706_RS05950 [WP_006908453_1]

9. Phospholipase A1 (phosphatidylethanolamine, n-C12:0) (periplasm)
   H2O + Phosphatidylethanolamine (didodecanoyl, n-C12:0) => 2-Acyl-sn-glycero-3-phosphoethanolamine (n-C12:0) + Dodecanoate (n-C12:0) + H+  (periplasm)

10. Phospholipase A1 (phosphatidylethanolamine, n-C14:0) (periplasm)
   H2O + Phosphatidylethanolamine (ditetradecanoyl, n-C14:0) => 2-Acyl-sn-glycero-3-phosphoethanolamine (n-C14:0) + H+ + Tetradecanoate (n-C14:0)  (periplasm)

11. Phospholipase A1 (phosphatidylethanolamine, n-C14:1) (periplasm)
   H2O + Phosphatidylethanolamine (ditetradec-7-enoyl, n-C14:1) => 2-Acyl-sn-glycero-3-phosphoethanolamine (n-C14:1) + H+ + Tetradecenoate (n-C14:1)  (periplasm)

12. Phospholipase A1 (phosphatidylethanolamine, n-C16:0) (periplasm), EC 3.1.1.32
   H2O + Phosphatidylethanolamine (dihexadecanoyl, n-C16:0) => 2-Acyl-sn-glycero-3-phosphoethanolamine (n-C16:0) + H+ + Hexadecanoate (n-C16:0)  (periplasm)

13. Phospholipase A1 (phosphatidylethanolamine, n-C16:1) (periplasm)
   H2O + Phosphatidylethanolamine (dihexadec-9enoyl, n-C16:1) => 2-Acyl-sn-glycero-3-phosphoethanolamine (n-C16:1) + H+ + Hexadecenoate (n-C16:1)  (periplasm)

14. Phospholipase A1 (phosphatidylethanolamine, n-C18:0) (periplasm), EC 3.1.1.32
   H2O + Phosphatidylethanolamine (dioctadecanoyl, n-C18:0) => 2-Acyl-sn-glycero-3-phosphoethanolamine (n-C18:0) + H+ + Octadecanoate (n-C18:0)  (periplasm)

15. Phospholipase A1 (phosphatidylethanolamine, n-C18:1) (periplasm)
   H2O + Phosphatidylethanolamine (dioctadec-11-enoyl, n-C18:1) => 2-Acyl-sn-glycero-3-phosphoethanolamine (n-C18:1) + H+ + Octadecenoate (n-C18:1)  (periplasm)

Subsystem: Glycerophospholipid metabolism